lane121s003964_megahit (franciscozorrilla/soil_auxo): Propanoate metabolism
Organism: an organism or community that the file does not name
3 reactions and 3 genes.
The model file names no subsystems; reactions are grouped by the subsystem or pathway that their identifiers have in BiGG, VMH, KEGG or MetaCyc, so a group may be only a fragment of its pathway.

reaction | equation | compartment | EC | gene rule | PMID
ACS2: Acetyl-CoA synthase (propionate) | ATP + Coenzyme A + Propionate (n-C3:0) -> AMP + Propanoyl-CoA + Diphosphate | cytosol | 6.2.1.17 | k141_73_flag_0_multi_308_3876_len_1381611_276 | -
PPCOAC: Propionyl-CoA carboxylase | ATP + Bicarbonate + Propanoyl-CoA -> ADP + H+ + (S)-Methylmalonyl-CoA + Phosphate | cytosol | 6.4.1.3 | k141_73_flag_0_multi_308_3876_len_1381611_1039 or k141_73_flag_0_multi_308_3876_len_1381611_746 | -
MMTSAO: (S)-Methylmalonate semialdehyde:NAD+ oxidoreductase (CoA-propanoylating) | Coenzyme A + (S)-Methylmalonate semialdehyde + Nicotinamide adenine dinucleotide -> CO2 + Nicotinamide adenine dinucleotide - reduced + Propanoyl-CoA | cytosol | 1.2.1.27 | - | -

Genes: k141_73_flag_0_multi_308_3876_len_1381611_276, k141_73_flag_0_multi_308_3876_len_1381611_1039, k141_73_flag_0_multi_308_3876_len_1381611_746